# Degradation of aromatic compounds - Candidatus Uabimicrobium helgolandensis
KEGG pathway uhl01220
Organism: Candidatus Uabimicrobium helgolandensis (Prokaryotes > Bacteria > Planctomycetota > Uabimicrobium)
Projected from a reference pathway through KEGG orthologs, so not all of it need apply to this organism.
Class: Pathway map

Microorganisms are known to be capable of degrading diverse chemical substances including man-made chemicals in the environment that are mostly aromatic compounds. This diagram illustrates combination patterns of reaction modules for biodegradation of aromatic compounds, consisting of three main types of ring dihydroxylation modules, followed by meta- or ortho-cleavage modules, together with an optional preprocessing module for converting methyl group to carboxyl group on the aromatic ring.

## Homoprotocatechuate degradation, homoprotocatechuate => 2-oxohept-3-enedioate (module M00533, partly present)
1. 3,4-Dihydroxyphenylacetate => 2-Hydroxy-5-carboxymethylmuconate semialdehyde. Reaction R03303. No gene is listed for this step.
2. 2-Hydroxy-5-carboxymethylmuconate semialdehyde => 5-Carboxymethyl-2-hydroxymuconate. 2-Hydroxy-5-carboxymethylmuconate semialdehyde + NAD+ + H2O <=> 5-Carboxymethyl-2-hydroxymuconate + NADH + H+ (R04418, EC 1.2.1.60). Catalysed by 5-carboxymethyl-2-hydroxymuconic-semialdehyde dehydrogenase: hpaE (UABHE_003949).
3. 5-Carboxymethyl-2-hydroxymuconate <=> 5-Carboxy-2-oxohept-3-enedioate (R04379, EC 5.3.3.10). Catalysed by 5-carboxymethyl-2-hydroxymuconate isomerase: UABHE_002480.
4. 5-Carboxy-2-oxohept-3-enedioate => 2-Hydroxyhepta-2,4-dienedioate. 5-Carboxy-2-oxohept-3-enedioate <=> 2-Hydroxyhepta-2,4-dienedioate + CO2 (R04380, EC 4.1.1.68). Catalysed by 5-oxopent-3-ene-1,2,5-tricarboxylate decarboxylase / 2-hydroxyhepta-2,4-diene-1,7-dioate isomerase: UABHE_003950.
5. 2-Hydroxyhepta-2,4-dienedioate => 2-Oxohept-3-enedioate. 2-Oxohept-3-enedioate <=> 2-Hydroxyhepta-2,4-dienedioate (R04134, EC 5.3.3.-). Catalysed by 5-oxopent-3-ene-1,2,5-tricarboxylate decarboxylase / 2-hydroxyhepta-2,4-diene-1,7-dioate isomerase: UABHE_003950.

## Further reactions
  2-Hydroxymuconate semialdehyde => 2-Hydroxymuconate. 2-Hydroxymuconate semialdehyde + NAD+ + H2O <=> 2-Hydroxymuconate + NADH + H+ (R02762, EC 1.2.1.85). Catalysed by aminomuconate-semialdehyde/2-hydroxymuconate-6-semialdehyde dehydrogenase: UABHE_003685.
  2-Hydroxy-5-methyl-cis,cis-muconic semialdehyde => 2-Hydroxy-5-methyl-cis,cis-muconate. 2-Hydroxy-5-methyl-cis,cis-muconic semialdehyde + NAD+ + H2O <=> 2-Hydroxy-5-methyl-cis,cis-muconate + NADH + H+ (R05353, EC 1.2.1.85). Catalysed by aminomuconate-semialdehyde/2-hydroxymuconate-6-semialdehyde dehydrogenase: UABHE_003685.
  3,4-Dihydroxybenzoate => 3-Carboxy-cis,cis-muconate. 3,4-Dihydroxybenzoate + Oxygen <=> 3-Carboxy-cis,cis-muconate (R01631, EC 1.13.11.3). Catalysed by protocatechuate 3,4-dioxygenase, beta subunit: UABHE_005164.
  4-Hydroxybenzoyl-CoA => Benzoyl-CoA. 4-Hydroxybenzoyl-CoA + Reduced ferredoxin <=> Benzoyl-CoA + Oxidized ferredoxin + H2O (R05316, EC 1.1.7.1). Catalysed by 4-hydroxybenzoyl-CoA reductase subunit gamma: UABHE_000197.
  6-Hydroxyhexanoic acid => Adipate semialdehyde. 6-Hydroxyhexanoic acid + NADP+ <=> Adipate semialdehyde + NADPH + H+ (R05231, EC 1.1.1.2). Catalysed by alcohol dehydrogenase (NADP+): UABHE_004138.
  1-Hydroxymethylnaphthalene => 1-Naphthaldehyde. 1-Hydroxymethylnaphthalene + NAD+ <=> 1-Naphthaldehyde + NADH + H+ (R06917, EC 1.1.1.1). Catalysed by S-(hydroxymethyl)glutathione dehydrogenase / alcohol dehydrogenase: UABHE_005080.
  (2-Naphthyl)methanol => 2-Naphthaldehyde. (2-Naphthyl)methanol + NAD+ <=> 2-Naphthaldehyde + NADH + H+ (R06927, EC 1.1.1.1). Catalysed by S-(hydroxymethyl)glutathione dehydrogenase / alcohol dehydrogenase: UABHE_005080.
